Glycolysis/gluconeogenesis in Salmonella enterica subsp enterica serovar Enteritidis str 635290 58
Subsystem of AGORA2 Salmonella enterica subsp enterica serovar Enteritidis str 635290 58, a genome-scale metabolic model of Salmonella enterica subsp enterica serovar Enteritidis str 635290 58, version 2.01. It holds 35 reactions and 36 genes.

- H2O + Salicin 6-phosphate → 2-(Hydroxymethyl)phenol + D-Glucose 6-phosphate in the cytosol. 6-phospho-beta-glucosidase (EC 3.2.1.86), encoded by SEEE9058_RS35615.
- D-Glucose 6-phosphate ⇌ beta-D-glucose 6-phosphate in the cytosol. alpha-D-Glucose 6-phosphate ketol-isomerase (EC 5.3.1.9), encoded by SEEE9058_RS32155.
- beta-D-glucose 6-phosphate ⇌ D-Fructose 6-phosphate in the cytosol. beta-D-Glucose 6-phosphate ketol-isomerase (EC 5.3.1.9), encoded by SEEE9058_RS32155.
- ATP + D-Fructose 6-phosphate → ADP + D-Fructose 1,6-bisphosphate + H+ in the cytosol. Phosphofructokinase (EC 2.7.1.11), encoded by 887067.3.1831_22.peg or 887067.3.715_23.peg.
- D-Fructose 1,6-bisphosphate ⇌ Dihydroxyacetone phosphate + Glyceraldehyde 3-phosphate in the cytosol. Fructose-Bisphosphate Aldolase (EC 4.1.2.13), encoded by 887067.3.2491_5.peg or 887067.3.3612_4.peg.
- Dihydroxyacetone phosphate ⇌ Glyceraldehyde 3-phosphate in the cytosol. Triose-Phosphate Isomerase (EC 5.3.1.1), encoded by 887067.3.1811_45.peg.
- Glyceraldehyde 3-phosphate + NAD+ + phosphate ⇌ 3-Phospho-D-glyceroyl phosphate + H+ + NADH in the cytosol. Glyceraldehyde-3-Phosphate Dehydrogenase (EC 1.2.1.12, 1.2.1.59), no gene assigned.
- 3-Phospho-D-glyceroyl phosphate + H2O → 3-Phospho-D-glycerate + H+ + phosphate in the cytosol. Acylphosphatase (EC 3.6.1.7), encoded by SEEE9058_RS39735.
- 3-Phospho-D-glycerate + ATP ⇌ 3-Phospho-D-glyceroyl phosphate + ADP in the cytosol. Phosphoglycerate Kinase (EC 2.7.2.3), encoded by 887067.3.2492_30.peg.
- Glyceraldehyde 3-phosphate + NADP+ + phosphate ⇌ 3-Phospho-D-glyceroyl phosphate + H+ + NADPH in the cytosol. D-Glyceraldehyde-3-phosphate:NADP+ oxidoreductase(phosphorylating) (EC 1.2.1.13, 1.2.1.59), encoded by 887067.3.2957_12.peg or 887067.3.543_12.peg.
- D-Glycerate 2-phosphate ⇌ 3-Phospho-D-glycerate in the cytosol. Phosphoglycerate Mutase (EC 5.4.2.1, 5.4.2.11, 5.4.2.12), encoded by 887067.3.3815_34.peg or 887067.3.4158_33.peg or 887067.3.474_33.peg.
- D-Fructose 1,6-bisphosphate + H2O → D-Fructose 6-phosphate + phosphate in the cytosol. Fructose-Bisphosphatase (EC 3.1.3.11), encoded by 887067.3.1531_8.peg or 887067.3.1807_10.peg.
- D-Glucose 6-phosphate ⇌ D-Fructose 6-phosphate in the cytosol. Glucose-6-Phosphate Isomerase (EC 5.3.1.9), encoded by 887067.3.1730_27.peg.
- D-Glucose 1-phosphate ⇌ D-Glucose 6-phosphate in the cytosol. Phosphoglucomutase (EC 5.4.2.2, 5.4.2.5, 5.4.2.8), encoded by SEEE9058_RS33370.
- H2O + Salicin 6-phosphate → 2-(Hydroxymethyl)phenol + beta-D-glucose 6-phosphate in the cytosol. Salicin 6 phosphate glucohydrolase (EC 3.2.1.86), encoded by SEEE9058_RS35615.
- Arbutin 6-phosphate + H2O → D-Glucose 6-phosphate + Hydroquinone in the cytosol. Arbutin 6-phosphate glucohydrolase (EC 3.2.1.86), encoded by SEEE9058_RS35615.
- Arbutin 6-phosphate + H2O → beta-D-glucose 6-phosphate + Hydroquinone in the cytosol. Arbutin 6-phosphate glucohydrolase (EC 3.2.1.86), encoded by SEEE9058_RS35615.
- Ethanol + NAD+ ⇌ Acetaldehyde + H+ + NADH in the cytosol. alcohol dehydrogenase (ethanol) (EC 1.1.1.1, 1.1.1.71), encoded by SEEE9058_RS30980 or SEEE9058_RS38080 or SEEE9058_RS25405.
- Acetaldehyde + H2O + NAD+ → Acetate + 2 H+ + NADH in the cytosol. Aldehyde Dehydrogenase (Acetaldehyde, NAD) (EC 1.2.1.3, 1.2.1.5), encoded by SEEE9058_RS36005.
- Acetate + ATP + CoA → Acetyl-CoA + AMP + Diphosphate in the cytosol. Acetyl Coenzyme A Synthetase (EC 6.2.1.1), encoded by SEEE9058_RS31900.
- S-Acetyldihydrolipoamide + CoA ⇌ Acetyl-CoA + dihydrolipoamide in the cytosol. pyruvate dehydrogenase (dihydrolipoamide) reversible (EC 2.3.1.12), encoded by SEEE9058_RS34170.
- dihydrolipoamide + NAD+ → H+ + lipoamide + NADH in the cytosol. pyruvate dehydrogenase (dihydrolipoamide dehydrogenase) (EC 1.8.1.4), encoded by SEEE9058_RS45150.
- Acetaldehyde + Thiamine diphosphate ⇌ Hydroxy ethyl Thiamin diphosphate in the cytosol. Thiamin diphosphate carboxylase, encoded by SEEE9058_RS28830.
- D-Glyceraldehyde + H2O + NAD+ → D-glycerate + 2 H+ + NADH in the cytosol. aldehyde dehydrogenase D glyceraldehyde NAD, encoded by SEEE9058_RS36005.
- 6-Phospho-beta-D-glucosyl-(1,4)-D-glucose + H2O → D-Glucose 6-phosphate + D-glucose in the cytosol. 6-phospho-beta-glucosidase (EC 3.2.1.86), encoded by SEEE9058_RS35615.
- beta D-glucose ⇌ D-glucose in the cytosol. aldose 1-epimerase (glucose), reversible (EC 5.1.3.3), encoded by SEEE9058_RS43490.
- ATP + D-glucose → ADP + D-Glucose 6-phosphate + H+ in the cytosol. Hexokinase (D-Glucose:ATP) (EC 2.7.1.1, 2.7.1.2), encoded by SEEE9058_RS28840.
- D-Glycerate 2-phosphate ⇌ H2O + Phosphoenolpyruvate in the cytosol. Enolase (EC 4.2.1.11), encoded by 887067.3.2361_3.peg.
- ADP + H+ + Phosphoenolpyruvate → ATP + Pyruvate in the cytosol. Pyruvate Kinase (EC 2.7.1.40), encoded by 887067.3.292_36.peg or 887067.3.3971_36.peg.
- L-lactate + NAD+ ⇌ H+ + NADH + Pyruvate in the cytosol. L-Lactate Dehydrogenase (EC 1.1.1.27), encoded by SEEE9058_RS41930.
- ATP + H2O + Pyruvate → AMP + 2 H+ + Phosphoenolpyruvate + phosphate in the cytosol. phosphoenolpyruvate synthase (EC 2.7.9.2), encoded by SEEE9058_RS27250.
- ATP + D-Fructose 1-phosphate → ADP + D-Fructose 1,6-bisphosphate + H+ in the cytosol. fructose-1-phosphate kinase (EC 2.7.1.56), encoded by unknown gene and SEEE9058_RS41280.
- ATP + D-Glucose 1-phosphate + H+ → ADP alpha-D-glucoside(2-) + Diphosphate in the cytosol. glucose-1-phosphate adenylyltransferase (EC 2.7.7.27), encoded by SEEE9058_RS30045 and unknown gene.
- ATP + beta D-glucose → ADP + beta-D-glucose 6-phosphate + H+ in the cytosol. ATPD-glucose 6-phosphotransferase (EC 2.7.1.1), encoded by SEEE9058_RS28840.
- ATP + D-Tagatose 6-phosphate → ADP + H+ + D-Tagatose 1,6-biphosphate in the cytosol. Phosphofructokinase (EC 2.7.1.11), encoded by (SEEE9058_RS41280 and unknown gene) or SEEE9058_RS32620.